faecalibacterium_taiwanense (brovolia/bacmodel): pyrimidine deoxyribonucleosides salvage
Organism: Faecalibacterium taiwanense
3 reactions.

- H2O + H+ + Cytidine -> NH3 + Uridine in the cytosol. Cytidine aminohydrolase (EC 3.5.4.5), no gene assigned.
- H2O + H+ + Deoxycytidine -> NH3 + Deoxyuridine in the cytosol. Deoxycytidine aminohydrolase (EC 3.5.4.5), no gene assigned.
- H2O + H+ + 5'-Deoxy-5-fluorocytidine -> NH3 + Doxifluridine in the cytosol. 5'-deoxy-5-fluorocytidine aminohydrolase (EC 3.5.4.5), no gene assigned.